A KEGG organism pathway
Organism: Candidatus Borrelia undatumii AG58
The steps and any description are KEGG's general ones. This genome's genes are matched to them by orthology.
Only part of this genome's gene assignments is listed here.

## Reaction sequence 1 (genes listed for only part of it)
Step 1: beta-D-Glucose 6-phosphate <=> D-Glucono-1,5-lactone 6-phosphate. Reaction R02736 or R10907.
Step 2: D-Glucono-1,5-lactone 6-phosphate <=> 6-Phospho-D-gluconate. Reaction R02035.
Step 3: 6-Phospho-D-gluconate <=> D-Ribulose 5-phosphate. 6-Phospho-D-gluconate + NADP+ <=> D-Ribulose 5-phosphate + CO2 + NADPH + H+ (R01528, EC 1.1.1.44). Catalysed by 6-phosphogluconate dehydrogenase: gnd (LKV13_02845). Alternatively: 6-Phospho-D-gluconate + NAD+ <=> D-Ribulose 5-phosphate + CO2 + NADH + H+ (R10221, EC 1.1.1.343). Catalysed by 6-phosphogluconate dehydrogenase: gnd.

## Further reactions
  3-Phospho-D-glyceroyl phosphate <=> D-Glyceraldehyde 3-phosphate. D-Glyceraldehyde 3-phosphate + Orthophosphate + NAD+ <=> 3-Phospho-D-glyceroyl phosphate + NADH + H+ (R01061, EC 1.2.1.12). Catalysed by glyceraldehyde 3-phosphate dehydrogenase (phosphorylating): gap (LKV13_00275).
  L-Methionine <=> S-Adenosyl-L-methionine. Orthophosphate + Diphosphate + S-Adenosyl-L-methionine <=> ATP + L-Methionine + H2O (R00177, EC 2.5.1.6). Catalysed by S-adenosylmethionine synthetase: metK (LKV13_01875).
  3-Phospho-D-glycerate <=> 2-Phospho-D-glycerate. 2-Phospho-D-glycerate <=> 3-Phospho-D-glycerate (R01518, EC 5.4.2.11). Catalysed by 2,3-bisphosphoglycerate-dependent phosphoglycerate mutase: gpmA (LKV13_03355).
  Phosphoenolpyruvate <=> Pyruvate. ATP + Pyruvate <=> ADP + Phosphoenolpyruvate (R00200, EC 2.7.1.40). Catalysed by pyruvate kinase: pyk (LKV13_01745).
  L-Glutamate <=> L-Glutamyl-tRNA(Glu). tRNA(Glu) + L-Glutamate + ATP <=> L-Glutamyl-tRNA(Glu) + Diphosphate + AMP (R05578, EC 6.1.1.17). Catalysed by glutamyl-tRNA synthetase: gltX (LKV13_01855).
  dTMP <=> dTDP. ATP + dTMP <=> ADP + dTDP (R02094, EC 2.7.4.9). Catalysed by dTMP kinase: tmk (LKV13_04070).
  Phosphoenolpyruvate <=> Pyruvate. Nucleoside triphosphate + Pyruvate <=> NDP + Phosphoenolpyruvate (R02320, EC 2.7.1.40). Catalysed by pyruvate kinase: pyk.
  GDP <=> GTP. GTP + Pyruvate <=> GDP + Phosphoenolpyruvate (R00430, EC 2.7.1.40). Catalysed by pyruvate kinase: pyk.
  dATP <=> dADP. dATP + Pyruvate <=> dADP + Phosphoenolpyruvate (R01138, EC 2.7.1.40). Catalysed by pyruvate kinase: pyk.
  alpha-D-Glucose 6-phosphate <=> alpha-D-Glucose. Protein N(pi)-phospho-L-histidine + D-Glucose <=> Protein histidine + alpha-D-Glucose 6-phosphate (R02738, EC 2.7.1.199). Catalysed by sugar PTS system EIIA component: crr (LKV13_02835).
  CMP <=> Cytidine. ATP + Cytidine <=> ADP + CMP (R00513, EC 2.7.1.48). Catalysed by uridine kinase: udk (LKV13_00070).
  CMP <=> Cytidine. UTP + Cytidine <=> UDP + CMP (R00516). Catalysed by uridine kinase: udk.
  CMP <=> Cytidine. GTP + Cytidine <=> GDP + CMP (R00517, EC 2.7.1.48). Catalysed by uridine kinase: udk.
  CMP <=> Cytidine. dATP + Cytidine <=> dADP + CMP (R01548). Catalysed by uridine kinase: udk.
  CMP <=> Cytidine. dGTP + Cytidine <=> dGDP + CMP (R02091). Catalysed by uridine kinase: udk.
  CMP <=> Cytidine. dCTP + Cytidine <=> dCDP + CMP (R02371). Catalysed by uridine kinase: udk.
  CMP <=> Cytidine. dUTP + Cytidine <=> dUDP + CMP (R02372). Catalysed by uridine kinase: udk.
  dUDP <=> dUMP. ATP + dUMP <=> ADP + dUDP (R02098, EC 2.7.4.9). Catalysed by dTMP kinase: tmk.
  UMP <=> Uridine. UTP + Uridine <=> UDP + UMP (R00967). Catalysed by uridine kinase: udk.
  UMP <=> Uridine. GTP + Uridine <=> GDP + UMP (R00968, EC 2.7.1.48). Catalysed by uridine kinase: udk.
  UMP <=> Uridine. ITP + Uridine <=> IDP + UMP (R00970). Catalysed by uridine kinase: udk.
  UMP <=> Uridine. dGTP + Uridine <=> dGDP + UMP (R01880). Catalysed by uridine kinase: udk.
  UMP <=> Uridine. dTTP + Uridine <=> dTDP + UMP (R02097). Catalysed by uridine kinase: udk.
  UMP <=> Uridine. dCTP + Uridine <=> dCDP + UMP (R02327). Catalysed by uridine kinase: udk.
  UMP <=> Uridine. dUTP + Uridine <=> dUDP + UMP (R02332). Catalysed by uridine kinase: udk.
  dGDP <=> dGTP. dGTP + Pyruvate <=> dGDP + Phosphoenolpyruvate (R01858, EC 2.7.1.40). Catalysed by pyruvate kinase: pyk.
  N-Acetyl-D-glucosamine 6-phosphate <=> D-Glucosamine 6-phosphate. N-Acetyl-D-glucosamine 6-phosphate + H2O <=> D-Glucosamine 6-phosphate + Acetate (R02059, EC 3.5.1.25). Catalysed by N-acetylglucosamine-6-phosphate deacetylase: nagA (LKV13_00735).

Name of this pathway: Metabolic pathways - Candidatus Borrelia undatumii AG58
KEGG pathway buw01100
Class: Pathway map
